The Consensus Genome-Scale Metabolic Model of Yeast (hongzhonglu/digital_cell_course): Transport [ce, erm]
Organism: Saccharomyces cerevisiae S288C
45 reactions and 1 gene.

1. 1-phosphatidyl-1D-myo-inositol (1-16:0, 2-16:1) transport, ER membrane-cell envelope (r_3869)
   1-phosphatidyl-1D-myo-inositol (1-16:0, 2-16:1) [endoplasmic reticulum membrane] <-> 1-phosphatidyl-1D-myo-inositol (1-16:0, 2-16:1) [cell envelope]

2. 1-phosphatidyl-1D-myo-inositol (1-16:1, 2-16:1) transport, ER membrane-cell envelope (r_3870)
   1-phosphatidyl-1D-myo-inositol (1-16:1, 2-16:1) [endoplasmic reticulum membrane] <-> 1-phosphatidyl-1D-myo-inositol (1-16:1, 2-16:1) [cell envelope]

3. 1-phosphatidyl-1D-myo-inositol (1-18:0, 2-16:1) transport, ER membrane-cell envelope (r_3871)
   1-phosphatidyl-1D-myo-inositol (1-18:0, 2-16:1) [endoplasmic reticulum membrane] <-> 1-phosphatidyl-1D-myo-inositol (1-18:0, 2-16:1) [cell envelope]

4. 1-phosphatidyl-1D-myo-inositol (1-18:1, 2-16:1) transport, ER membrane-cell envelope (r_3872)
   1-phosphatidyl-1D-myo-inositol (1-18:1, 2-16:1) [endoplasmic reticulum membrane] <-> 1-phosphatidyl-1D-myo-inositol (1-18:1, 2-16:1) [cell envelope]

5. 1-phosphatidyl-1D-myo-inositol (1-16:0, 2-18:1) transport, ER membrane-cell envelope (r_3873)
   1-phosphatidyl-1D-myo-inositol (1-16:0, 2-18:1) [endoplasmic reticulum membrane] <-> 1-phosphatidyl-1D-myo-inositol (1-16:0, 2-18:1) [cell envelope]

6. 1-phosphatidyl-1D-myo-inositol (1-16:1, 2-18:1) transport, ER membrane-cell envelope (r_3874)
   1-phosphatidyl-1D-myo-inositol (1-16:1, 2-18:1) [endoplasmic reticulum membrane] <-> 1-phosphatidyl-1D-myo-inositol (1-16:1, 2-18:1) [cell envelope]

7. 1-phosphatidyl-1D-myo-inositol (1-18:0, 2-18:1) transport, ER membrane-cell envelope (r_3875)
   1-phosphatidyl-1D-myo-inositol (1-18:0, 2-18:1) [endoplasmic reticulum membrane] <-> 1-phosphatidyl-1D-myo-inositol (1-18:0, 2-18:1) [cell envelope]

8. 1-phosphatidyl-1D-myo-inositol (1-18:1, 2-18:1) transport, ER membrane-cell envelope (r_3876)
   1-phosphatidyl-1D-myo-inositol (1-18:1, 2-18:1) [endoplasmic reticulum membrane] <-> 1-phosphatidyl-1D-myo-inositol (1-18:1, 2-18:1) [cell envelope]

9. phosphatidylcholine (1-16:0, 2-16:1) transport, ER membrane-cell envelope (r_3877)
   phosphatidylcholine (1-16:0, 2-16:1) [endoplasmic reticulum membrane] <-> phosphatidylcholine (1-16:0, 2-16:1) [cell envelope]

10. phosphatidylcholine (1-16:1, 2-16:1) transport, ER membrane-cell envelope (r_3878)
   phosphatidylcholine (1-16:1, 2-16:1) [endoplasmic reticulum membrane] <-> phosphatidylcholine (1-16:1, 2-16:1) [cell envelope]

11. phosphatidylcholine (1-18:0, 2-16:1) transport, ER membrane-cell envelope (r_3879)
   phosphatidylcholine (1-18:0, 2-16:1) [endoplasmic reticulum membrane] <-> phosphatidylcholine (1-18:0, 2-16:1) [cell envelope]

12. phosphatidylcholine (1-18:1, 2-16:1) transport, ER membrane-cell envelope (r_3880)
   phosphatidylcholine (1-18:1, 2-16:1) [endoplasmic reticulum membrane] <-> phosphatidylcholine (1-18:1, 2-16:1) [cell envelope]

13. phosphatidylcholine (1-16:0, 2-18:1) transport, ER membrane-cell envelope (r_3881)
   phosphatidylcholine (1-16:0, 2-18:1) [endoplasmic reticulum membrane] <-> phosphatidylcholine (1-16:0, 2-18:1) [cell envelope]

14. phosphatidylcholine (1-16:1, 2-18:1) transport, ER membrane-cell envelope (r_3882)
   phosphatidylcholine (1-16:1, 2-18:1) [endoplasmic reticulum membrane] <-> phosphatidylcholine (1-16:1, 2-18:1) [cell envelope]

15. phosphatidylcholine (1-18:0, 2-18:1) transport, ER membrane-cell envelope (r_3883)
   phosphatidylcholine (1-18:0, 2-18:1) [endoplasmic reticulum membrane] <-> phosphatidylcholine (1-18:0, 2-18:1) [cell envelope]

16. phosphatidylcholine (1-18:1, 2-18:1) transport, ER membrane-cell envelope (r_3884)
   phosphatidylcholine (1-18:1, 2-18:1) [endoplasmic reticulum membrane] <-> phosphatidylcholine (1-18:1, 2-18:1) [cell envelope]

17. phosphatidyl-L-serine (1-18:0, 2-18:1) transport, ER membrane-cell envelope (r_3899)
   phosphatidyl-L-serine (1-18:0, 2-18:1) [endoplasmic reticulum membrane] <-> phosphatidyl-L-serine (1-18:0, 2-18:1) [cell envelope]
   Genes: NEO1 [YIL048W]

18. lignoceric acid transport, cell envelope-ER membrane (r_3901)
   lignoceric acid [cell envelope] <-> lignoceric acid [endoplasmic reticulum membrane]
   MetaNetX MNXR128298

19. cerotic acid transport, cell envelope-ER membrane (r_3902)
   cerotic acid [cell envelope] <-> cerotic acid [endoplasmic reticulum membrane]
   MetaNetX MNXR136128

20. phosphatidate (1-16:0, 2-16:1) transport, cell envelope-ER membrane (r_3903)
   phosphatidate (1-16:0, 2-16:1) [cell envelope] <-> phosphatidate (1-16:0, 2-16:1) [endoplasmic reticulum membrane]

21. phosphatidate (1-16:1, 2-16:1) transport, cell envelope-ER membrane (r_3904)
   phosphatidate (1-16:1, 2-16:1) [cell envelope] <-> phosphatidate (1-16:1, 2-16:1) [endoplasmic reticulum membrane]

22. phosphatidate (1-18:0, 2-16:1) transport, cell envelope-ER membrane (r_3905)
   phosphatidate (1-18:0, 2-16:1) [cell envelope] <-> phosphatidate (1-18:0, 2-16:1) [endoplasmic reticulum membrane]

23. phosphatidate (1-18:1, 2-16:1) transport, cell envelope-ER membrane (r_3906)
   phosphatidate (1-18:1, 2-16:1) [cell envelope] <-> phosphatidate (1-18:1, 2-16:1) [endoplasmic reticulum membrane]

24. phosphatidate (1-16:0, 2-18:1) transport, cell envelope-ER membrane (r_3907)
   phosphatidate (1-16:0, 2-18:1) [cell envelope] <-> phosphatidate (1-16:0, 2-18:1) [endoplasmic reticulum membrane]

25. phosphatidate (1-16:1, 2-18:1) transport, cell envelope-ER membrane (r_3908)
   phosphatidate (1-16:1, 2-18:1) [cell envelope] <-> phosphatidate (1-16:1, 2-18:1) [endoplasmic reticulum membrane]

26. phosphatidate (1-18:0, 2-18:1) transport, cell envelope-ER membrane (r_3909)
   phosphatidate (1-18:0, 2-18:1) [cell envelope] <-> phosphatidate (1-18:0, 2-18:1) [endoplasmic reticulum membrane]

27. phosphatidate (1-18:1, 2-18:1) transport, cell envelope-ER membrane (r_3910)
   phosphatidate (1-18:1, 2-18:1) [cell envelope] <-> phosphatidate (1-18:1, 2-18:1) [endoplasmic reticulum membrane]

28. 1-phosphatidyl-1D-myo-inositol 4-phosphate (1-16:0, 2-16:1) transport, cell envelope-ER membrane (r_3911)
   1-phosphatidyl-1D-myo-inositol 4-phosphate (1-16:0, 2-16:1) [cell envelope] <-> 1-phosphatidyl-1D-myo-inositol 4-phosphate (1-16:0, 2-16:1) [endoplasmic reticulum membrane]

29. 1-phosphatidyl-1D-myo-inositol 4-phosphate (1-16:1, 2-16:1) transport, cell envelope-ER membrane (r_3912)
   1-phosphatidyl-1D-myo-inositol 4-phosphate (1-16:1, 2-16:1) [cell envelope] <-> 1-phosphatidyl-1D-myo-inositol 4-phosphate (1-16:1, 2-16:1) [endoplasmic reticulum membrane]

30. 1-phosphatidyl-1D-myo-inositol 4-phosphate (1-18:0, 2-16:1) transport, cell envelope-ER membrane (r_3913)
   1-phosphatidyl-1D-myo-inositol 4-phosphate (1-18:0, 2-16:1) [cell envelope] <-> 1-phosphatidyl-1D-myo-inositol 4-phosphate (1-18:0, 2-16:1) [endoplasmic reticulum membrane]

31. 1-phosphatidyl-1D-myo-inositol 4-phosphate (1-18:1, 2-16:1) transport, cell envelope-ER membrane (r_3914)
   1-phosphatidyl-1D-myo-inositol 4-phosphate (1-18:1, 2-16:1) [cell envelope] <-> 1-phosphatidyl-1D-myo-inositol 4-phosphate (1-18:1, 2-16:1) [endoplasmic reticulum membrane]

32. 1-phosphatidyl-1D-myo-inositol 4-phosphate (1-16:0, 2-18:1) transport, cell envelope-ER membrane (r_3915)
   1-phosphatidyl-1D-myo-inositol 4-phosphate (1-16:0, 2-18:1) [cell envelope] <-> 1-phosphatidyl-1D-myo-inositol 4-phosphate (1-16:0, 2-18:1) [endoplasmic reticulum membrane]

33. 1-phosphatidyl-1D-myo-inositol 4-phosphate (1-16:1, 2-18:1) transport, cell envelope-ER membrane (r_3916)
   1-phosphatidyl-1D-myo-inositol 4-phosphate (1-16:1, 2-18:1) [cell envelope] <-> 1-phosphatidyl-1D-myo-inositol 4-phosphate (1-16:1, 2-18:1) [endoplasmic reticulum membrane]

34. 1-phosphatidyl-1D-myo-inositol 4-phosphate (1-18:0, 2-18:1) transport, cell envelope-ER membrane (r_3917)
   1-phosphatidyl-1D-myo-inositol 4-phosphate (1-18:0, 2-18:1) [cell envelope] <-> 1-phosphatidyl-1D-myo-inositol 4-phosphate (1-18:0, 2-18:1) [endoplasmic reticulum membrane]

35. 1-phosphatidyl-1D-myo-inositol 4-phosphate (1-18:1, 2-18:1) transport, cell envelope-ER membrane (r_3918)
   1-phosphatidyl-1D-myo-inositol 4-phosphate (1-18:1, 2-18:1) [cell envelope] <-> 1-phosphatidyl-1D-myo-inositol 4-phosphate (1-18:1, 2-18:1) [endoplasmic reticulum membrane]

36. 1-phosphatidyl-1D-myo-inositol 4,5-bisphosphate (1-16:0, 2-16:1) transport, cell envelope-ER membrane (r_3919)
   1-phosphatidyl-1D-myo-inositol 4,5-bisphosphate (1-16:0, 2-16:1) [cell envelope] <-> 1-phosphatidyl-1D-myo-inositol 4,5-bisphosphate (1-16:0, 2-16:1) [endoplasmic reticulum membrane]

37. 1-phosphatidyl-1D-myo-inositol 4,5-bisphosphate (1-16:1, 2-16:1) transport, cell envelope-ER membrane (r_3920)
   1-phosphatidyl-1D-myo-inositol 4,5-bisphosphate (1-16:1, 2-16:1) [cell envelope] <-> 1-phosphatidyl-1D-myo-inositol 4,5-bisphosphate (1-16:1, 2-16:1) [endoplasmic reticulum membrane]

38. 1-phosphatidyl-1D-myo-inositol 4,5-bisphosphate (1-18:0, 2-16:1) transport, cell envelope-ER membrane (r_3921)
   1-phosphatidyl-1D-myo-inositol 4,5-bisphosphate (1-18:0, 2-16:1) [cell envelope] <-> 1-phosphatidyl-1D-myo-inositol 4,5-bisphosphate (1-18:0, 2-16:1) [endoplasmic reticulum membrane]

39. 1-phosphatidyl-1D-myo-inositol 4,5-bisphosphate (1-18:1, 2-16:1) transport, cell envelope-ER membrane (r_3922)
   1-phosphatidyl-1D-myo-inositol 4,5-bisphosphate (1-18:1, 2-16:1) [cell envelope] <-> 1-phosphatidyl-1D-myo-inositol 4,5-bisphosphate (1-18:1, 2-16:1) [endoplasmic reticulum membrane]

40. 1-phosphatidyl-1D-myo-inositol 4,5-bisphosphate (1-16:0, 2-18:1) transport, cell envelope-ER membrane (r_3923)
   1-phosphatidyl-1D-myo-inositol 4,5-bisphosphate (1-16:0, 2-18:1) [cell envelope] <-> 1-phosphatidyl-1D-myo-inositol 4,5-bisphosphate (1-16:0, 2-18:1) [endoplasmic reticulum membrane]

41. 1-phosphatidyl-1D-myo-inositol 4,5-bisphosphate (1-16:1, 2-18:1) transport, cell envelope-ER membrane (r_3924)
   1-phosphatidyl-1D-myo-inositol 4,5-bisphosphate (1-16:1, 2-18:1) [cell envelope] <-> 1-phosphatidyl-1D-myo-inositol 4,5-bisphosphate (1-16:1, 2-18:1) [endoplasmic reticulum membrane]

42. 1-phosphatidyl-1D-myo-inositol 4,5-bisphosphate (1-18:0, 2-18:1) transport, cell envelope-ER membrane (r_3925)
   1-phosphatidyl-1D-myo-inositol 4,5-bisphosphate (1-18:0, 2-18:1) [cell envelope] <-> 1-phosphatidyl-1D-myo-inositol 4,5-bisphosphate (1-18:0, 2-18:1) [endoplasmic reticulum membrane]

43. 1-phosphatidyl-1D-myo-inositol 4,5-bisphosphate (1-18:1, 2-18:1) transport, cell envelope-ER membrane (r_3926)
   1-phosphatidyl-1D-myo-inositol 4,5-bisphosphate (1-18:1, 2-18:1) [cell envelope] <-> 1-phosphatidyl-1D-myo-inositol 4,5-bisphosphate (1-18:1, 2-18:1) [endoplasmic reticulum membrane]

44. zymosteryl palmitoleate transport, ER membrane-cell envelope (r_3927)
   zymosteryl palmitoleate [endoplasmic reticulum membrane] <-> zymosteryl palmitoleate [cell envelope]

45. zymosteryl oleate transport, ER membrane-cell envelope (r_3928)
   zymosteryl oleate [endoplasmic reticulum membrane] <-> zymosteryl oleate [cell envelope]